SRR9274575.asm1 (Gibbons-Lab/2021_microbiome_course_data): Nucleotides and nucleic acids
Organism: an organism or community that the file does not name
8 reactions and 3 genes.
The model file names no subsystems; reactions are grouped by the subsystem or pathway that their identifiers have in BiGG, VMH, KEGG or MetaCyc, so a group may be only a fragment of its pathway.

- GTP + NAD+ => GDP + H+ + NADP+ in the cytosol. NAD kinase  GTP (EC 2.7.1.23), encoded by k141_26_67. MetaNetX MNXR101883.
- DATP + NAD+ => DADP + H+ + NADP+ in the cytosol. NAD kinase  dATP (EC 2.7.1.23), encoded by k141_26_67. MetaNetX MNXR101884.
- DGTP + NAD+ => DGDP + H+ + NADP+ in the cytosol. NAD kinase  dGTP (EC 2.7.1.23), encoded by k141_26_67. MetaNetX MNXR101885.
- DCTP + NAD+ => DCDP + H+ + NADP+ in the cytosol. NAD kinase  dCTP (EC 2.7.1.23), encoded by k141_26_67. MetaNetX MNXR101886.
- DTTP + NAD+ => DTDP + H+ + NADP+ in the cytosol. NAD kinase  dTTP (EC 2.7.1.23), encoded by k141_26_67. MetaNetX MNXR101887.
- ATP + N2-Formyl-N1-(5-phospho-D-ribosyl)glycinamide + L-Glutamine + H2O => ADP + 2-(Formamido)-N1-(5-phospho-D-ribosyl)acetamidine + L-Glutamate + 2 H+ + Phosphate in the cytosol. Phosphoribosylformylglycinamidine synthase (EC 6.3.5.3), encoded by k141_26_127. Rhea 17129, 17130; MetaNetX MNXR138721.
- ATP + 2-(Formamido)-N1-(5-phospho-D-ribosyl)acetamidine => ADP + 5-amino-1-(5-phospho-D-ribosyl)imidazole + H+ + Phosphate in the cytosol. Phosphoribosylaminoimidazole synthetase (EC 6.3.3.1), encoded by k141_26_143. Rhea 23032, 23033; MetaNetX MNXR138720.
- 2 H2O + O2 + Urate => Allantoin + CO2 + Hydrogen peroxide in the cytosol. Uricase (EC 1.7.3.3), no gene assigned. Rhea 30651, 30652; MetaNetX MNXR105159.